One subsystem of Gut microbiome atlas model msp_0186, a genome-scale metabolic model of [Clostridium] sp. CAG:299 (metagenomic species pangenome msp_0186): 8 reactions.
The model file names no subsystems; reactions are grouped by the subsystem or pathway that their identifiers have in BiGG, VMH, KEGG or MetaCyc, so a group may be only a fragment of its pathway.

reaction | equation | compartment | EC | gene rule | PMID
ATP:pyridoxal 5'-phosphotransferase | ATP + Pyridoxal => ADP + Pyridoxal phosphate | cytosol | 2.7.1.35 | - | -
Pyridoxine:NADP+ 4-oxidoreductase | NADPH + H+ + Pyridoxal => NADP + Pyridoxol | cytosol | 1.1.1.65 | - | -
ATP:pyridoxal 5'-phosphotransferase | ATP + Pyridoxol => ADP + Pyridoxine phosphate | cytosol | 2.7.1.35 | - | -
ATP:pyridoxal 5'-phosphotransferase | ATP + PM => ADP + Pyridoxamine phosphate | cytosol | 2.7.1.35 | - | -
O-Phospho-4-hydroxy-L-threonine:2-oxoglutarate aminotransferase | 2-Oxoglutarate + 4-(Phosphonooxy)-threonine <=> L-Glutamate + 2-Oxo-3-hydroxy-4-phosphobutanoate | cytosol | 2.6.1.52 | - | -
O-Phospho-4-hydroxy-L-threonine phospho-lyase (adding water) | H2O + 4-(Phosphonooxy)-threonine => Phosphate + H+ + 4-Hydroxy-L-threonine | cytosol | 4.2.3.1 | - | -
NAD-dependent threonine 4-phosphate dehydrogenase | NAD + 4-(Phosphonooxy)-threonine <=> NADH + H+ + 2-Amino-3-oxo-4-phosphonooxybutyrate | cytosol | 1.1.1.262 | - | -
rxn05116 | H+ + 2-Amino-3-oxo-4-phosphonooxybutyrate => CO2 + 3-Amino-2-oxopropyl phosphate | cytosol | - | - | -

Subsystem: Vitamin B6 metabolism